Folate Metabolism in an organism or community that the file does not name
Subsystem of SRR9274819.asm1 (Gibbons-Lab/2021_microbiome_course_data), a genome-scale metabolic model of an organism or community that the file does not name. It holds 13 reactions and 13 genes.
The model file names no subsystems; reactions are grouped by the subsystem or pathway that their identifiers have in BiGG, VMH, KEGG or MetaCyc, so a group may be only a fragment of its pathway.

1. Folate reductase (FOLR2), EC 1.5.1.3
   Folate + NADPH + H+ -> 7,8-Dihydrofolate + NADP+  (cytosol)
   Genes: k141_23_145
   Rhea 31103, 31104; KEGG R02236; MetaNetX MNXR97400

2. Formate-tetrahydrofolate ligase (FTHFLi), EC 6.3.4.3
   ATP + Formate + 5,6,7,8-Tetrahydrofolate -> 10-Formyltetrahydrofolate + ADP + Phosphate  (cytosol)
   Genes: k141_36_162 or k141_38_11
   Rhea 20221, 20222; KEGG R00943; MetaNetX MNXR99672

3. Methenyltetrahydrofolate cyclohydrolase (MTHFC), EC 1.5.1.15, 3.5.4.9
   H2O + 5,10-Methenyltetrahydrofolate <-> 10-Formyltetrahydrofolate + H+  (cytosol)
   Genes: k141_36_162 or k141_38_11
   Rhea 23700, 23701; KEGG R01655; MetaNetX MNXR101748

4. Glycolaldehyde dehydrogenase (GCALDD), EC 1.2.1.21
   Glycolaldehyde + H2O + NAD+ -> Glycolate + 2 H+ + NADH  (cytosol)
   Genes: k141_36_31
   Rhea 20001, 20002; KEGG R01333; MetaNetX MNXR100060

5. Glycine Cleavage System (GLYCL), EC 1.4.4.2, 1.8.1.4, 2.1.2.10
   Glycine + NAD+ + 5,6,7,8-Tetrahydrofolate -> CO2 + 5,10-Methylenetetrahydrofolate + NADH + Ammonium  (cytosol)
   Genes: k141_36_83 or (k141_10_17 and k141_23_105) or (k141_10_17 and k141_36_83)
   Rhea 27758, 27759; KEGG R01221; MetaNetX MNXR100330

6. Methylenetetrahydrofolate dehydrogenase (NADP) (MTHFD), EC 1.5.1.5
   5,10-Methylenetetrahydrofolate + NADP+ <-> 5,10-Methenyltetrahydrofolate + NADPH  (cytosol)
   Genes: k141_36_162 or k141_38_11
   Rhea 22812, 22813; KEGG R01220; MetaNetX MNXR101749

7. Methenyltetrahydrofolate cyclohydrolase (MTHFC_1), EC 1.5.1.15, 3.5.4.9
   H2O + 5,10-Methenyltetrahydrofolate -> 10-Formyltetrahydrofolate + H+  (cytosol)
   Genes: k141_36_162
   Rhea 23700, 23701; KEGG R01655; MetaNetX MNXR101748

8. Tetrahydrofolate aminomethyltransferase (THFAT), EC 2.1.2.10
   H2O + 5,10-Methenyltetrahydrofolate -> 5-Formyltetrahydrofolate + H+  (cytosol)
   Genes: k141_36_124
   Rhea 34767, 34768; KEGG R02300; MetaNetX MNXR99614

9. 5 formethyltetrahydrofolate cyclo ligase (FTHFCL), EC 6.3.3.2
   5-Formyltetrahydrofolate + ATP -> ADP + 5,10-Methenyltetrahydrofolate + Phosphate  (cytosol)
   Genes: k141_23_31
   Rhea 10488, 10489; KEGG R02301; MetaNetX MNXR99668

10. Methylenetetrahydrofolate dehydrogenase  NAD (MTHFD2i), EC 1.5.1.15
   5,10-Methylenetetrahydrofolate + NAD+ -> 5,10-Methenyltetrahydrofolate + NADH  (cytosol)
   Genes: k141_36_162
   Rhea 22892, 22893; KEGG R01218; MetaNetX MNXR101750

11. 5 10 methylenetetrahydrofolatereductase  NADPH (MTHFR3), EC 1.5.1.20
   2 H+ + 5,10-Methylenetetrahydrofolate + NADPH -> 5-Methyltetrahydrofolate + NADP+  (cytosol)
   Genes: k141_63_48
   Rhea 19817, 19818; KEGG R01224; MetaNetX MNXR101752

12. 2-amino-4-hydroxy-6-hydroxymethyldihydropteridine diphosphokinase (HPPK)
   2 Amino 4 hydroxy 6 hydroxymethyl 7 8 dihydropteridine + ATP -> 2 Amino 4 hydroxy 6 hydroxymethyl 7 8 dihydropteridine diphosphate + AMP + H+  (cytosol)
   Genes: k141_23_163 or k141_23_165
   MetaNetX MNXR138523

13. Dihydropteroate synthase (FOLD3), EC 2.5.1.15
   2 Amino 4 hydroxy 6 hydroxymethyl 7 8 dihydropteridine diphosphate + 4-Aminobenzoate -> Dihydropteroate + Diphosphate  (cytosol)
   Genes: k141_23_164
   MetaNetX MNXR143108

Genes: k141_23_164, k141_23_145, k141_23_31, k141_36_162, k141_38_11, k141_36_31, k141_36_83, k141_10_17, k141_23_105, k141_23_163, k141_23_165, k141_63_48, k141_36_124